Cardiolipin Biosynthesis CL(8:0/19:0/a-21:0/a-25:0) (SMP0327798)

Organism: Mus musculus
Category: Metabolite Pathway / Metabolic

Description
Cardiolipin (CL) is an important component of the inner mitochondrial membrane where it constitutes about 20% of the total lipid composition. It is essential for the optimal function of numerous enzymes that are involved in mitochondrial energy metabolism (Wikipedia). Cardiolipin biosynthesis occurs mainly in the mitochondria, but there also exists an alternative synthesis route for CDP-diacylglycerol that takes place in the endoplasmic reticulum. This second route may supplement this pathway. All membrane-localized enzymes are coloured dark green in the image. First, dihydroxyacetone phosphate (or glycerone phosphate) from glycolysis is used by the cytosolic enzyme glycerol-3-phosphate dehydrogenase [NAD(+)] to synthesize sn-glycerol 3-phosphate. Second, the mitochondrial outer membrane enzyme glycerol-3-phosphate acyltransferase esterifies an acyl-group to the sn-1 position of sn-glycerol 3-phosphate to form 1-acyl-sn-glycerol 3-phosphate (lysophosphatidic acid or LPA). Third, the enzyme 1-acyl-sn-glycerol-3-phosphate acyltransferase converts LPA into phosphatidic acid (PA or 1,2-diacyl-sn-glycerol 3-phosphate) by esterifying an acyl-group to the sn-2 position of the glycerol backbone. PA is then transferred to the inner mitochondrial membrane to continue cardiolipin synthesis. Fourth, magnesium-dependent phosphatidate cytidylyltransferase catalyzes the conversion of PA into CDP-diacylglycerol. Fifth, CDP-diacylglycerol--glycerol-3-phosphate 3-phosphatidyltransferase synthesizes phosphatidylglycerophosphate (PGP). Sixth, phosphatidylglycerophosphatase and protein-tyrosine phosphatase dephosphorylates PGP to form phosphatidylglycerol (PG). Last, cardiolipin synthase catalyzes the synthesis of cardiolipin by transferring a phosphatidyl group from a second CDP-diacylglycerol to PG. It requires a divalent metal cation cofactor.

References
PMID 3027100, PMID 3755721, PMID 3015943, PMID 1721057, PMID 16682971, PMID 16141072